536231.5.PATRIC.KEGGprot.bhi (csbl/cdifficile_diet_interactions): Tryptophan metabolism
Organism: an organism or community that the file does not name
4 reactions and 5 genes.
The model file names no subsystems; reactions are grouped by the subsystem or pathway that their identifiers have in BiGG, VMH, KEGG or MetaCyc, so a group may be only a fragment of its pathway.
The model names genes by KEGG entries, such as rsa:RSal33209_0845. These are probably homologs, not this organism's own genes.

1. Hydorogen-peroxide:hydrogen-peroxide oxidoreductase, EC 1.11.1.21, 1.11.1.6
   2 3-Hydroxyanthranilate + 4 O2 => 2 O2- + Cinnavalininate + 2 H2O2 + 2 H+  (cytosol)
   Genes: rsa:RSal33209_0845

2. Indole Acetamide Hydrolase, EC 3.5.1.4
   Indole-3-acetamide + H2O => Indoleacetate + NH3  (cytosol)
   Genes: vei:Veis_0353 or lagg:B0E33_10030

3. Acetyl-CoA:aralkylamine N-acetyltransferase, EC 2.3.1.87
   Serotonin + Acetyl-CoA => N-Acetylserotonin + CoA + H+  (cytosol)
   Genes: dov:DSCO28_11060

4. 2-Aminomuconate Aminohydrolase, EC 3.5.99.5
   o-Aminomuconate + H2O => 4-Oxalocrotonate + NH3  (cytosol)
   Genes: sufl:FIL70_14010